Histidine Degradation in Rubrobacter xylanophilus DSM 9941
Subsystem of Rubrobacter_xylanophilus_DSM_9941_SEED_model (yw595/SEED), a genome-scale metabolic model of Rubrobacter xylanophilus DSM 9941. It holds 4 reactions and 4 genes.

reaction | equation | compartment | EC | gene rule | PMID
L-Histidine ammonia-lyase | L-Histidine → NH3 + Urocanate | cytosol | 4.3.1.3 | peg.517 | -
4,5-Dihydro-4-oxo-5-imidazolepropanoate hydro-lyase | 4-Imidazolone-5-propanoate ⇌ H2O + Urocanate | cytosol | 4.2.1.49 | peg.522 | -
4-imidazolone-5-propanoate amidohydrolase | H2O + 4-Imidazolone-5-propanoate → N-Formimino-L-glutamate | cytosol | 3.5.2.7 | peg.524 | -
N-Formimino-L-glutamate iminohydrolase | H2O + N-Formimino-L-glutamate ⇌ NH3 + N-Formyl-L-glutamate | cytosol | 3.5.3.13 | peg.523 | -

Genes: peg.517, peg.523, peg.524, peg.522